One subsystem of AGORA2 Enterococcus faecalis UAA1014, a genome-scale metabolic model of Enterococcus faecalis UAA1014, version 2.01: 4 reactions and 6 genes.

1. Citrate Lyase, EC 4.1.3.6
   Citrate -> Acetate + Oxaloacetate  (cytosol)
   Genes: U9O_RS03850 or U9O_RS03845 or U9O_RS03855

2. Malate Dehydrogenase, EC 1.1.1.299, 1.1.1.37
   L-malate + NAD+ <-> H+ + NADH + Oxaloacetate  (cytosol)
   Genes: 1158546.3.341_38.peg or 1158546.3.630_38.peg

3. fumarate reductase, EC 1.3.99.1
   Fumarate + Ubiquinol-8 -> Ubiquinone-8 + Succinate  (cytosol)

4. succinate dehydrogenase, EC 1.3.5.2
   FAD + Succinate <-> FADH2 + Fumarate  (cytosol)
   Genes: U9O_RS14190

Genes: U9O_RS03850, U9O_RS03845, U9O_RS03855, 1158546.3.341_38.peg, 1158546.3.630_38.peg, U9O_RS14190

Subsystem: Citric acid cycle